A KEGG organism pathway
Organism: Corynebacterium ulcerans 05146 (Prokaryotes > Bacteria > Actinomycetota > Corynebacterium)
The steps and any description are KEGG's general ones. This genome's genes are matched to them by orthology.
Only part of this genome's gene assignments is listed here.

## Reaction sequence 1
(1) UDP => dUDP. dUDP + Thioredoxin disulfide + H2O <=> Thioredoxin + UDP (R02018, EC 1.17.4.1). Catalysed by ribonucleoside-diphosphate reductase alpha chain: nrdE (Cul05146_1848); ribonucleoside-diphosphate reductase beta chain: nrdF1 (Cul05146_1846), nrdF2 (Cul05146_1907).
(2) dUDP <=> dUTP. ATP + dUDP <=> ADP + dUTP (R02331, EC 2.7.4.6). Catalysed by nucleoside-diphosphate kinase: ndk (Cul05146_1750).
(3) dUTP => dUMP. dUTP + H2O <=> dUMP + Diphosphate (R02100, EC 3.6.1.23). Catalysed by dUTP diphosphatase: dut1 (Cul05146_1345).
(4) dUMP => dTMP. dUMP + 5,10-Methylenetetrahydrofolate <=> Dihydrofolate + dTMP (R02101, EC 2.1.1.45). Catalysed by thymidylate synthase: thyA (Cul05146_0732). Alternatively: 5,10-Methylenetetrahydrofolate + dUMP + NADPH + H+ <=> Tetrahydrofolate + dTMP + NADP+ (R06613, EC 2.1.1.148). Catalysed by thymidylate synthase (FAD): thyX (Cul05146_1409).
(5) dTMP => dTDP. ATP + dTMP <=> ADP + dTDP (R02094, EC 2.7.4.9). Catalysed by dTMP kinase: tmk (Cul05146_0609).
(6) dTDP <=> dTTP. ATP + dTDP <=> ADP + dTTP (R02093, EC 2.7.4.6). Catalysed by nucleoside-diphosphate kinase: ndk.

## Reaction sequence 2
(1) ADP => dADP. dADP + Thioredoxin disulfide + H2O <=> Thioredoxin + ADP (R02017, EC 1.17.4.1). Catalysed by ribonucleoside-diphosphate reductase alpha chain: nrdE; ribonucleoside-diphosphate reductase beta chain: nrdF1, nrdF2.
(2) dADP => dATP. ATP + dADP <=> ADP + dATP (R01137, EC 2.7.4.6). Catalysed by nucleoside-diphosphate kinase: ndk.
(3) New starting compound: GDP => dGDP. dGDP + Thioredoxin disulfide + H2O <=> GDP + Thioredoxin (R02019, EC 1.17.4.1). Catalysed by ribonucleoside-diphosphate reductase alpha chain: nrdE; ribonucleoside-diphosphate reductase beta chain: nrdF1, nrdF2.
(4) dGDP => dGTP. ATP + dGDP <=> ADP + dGTP (R01857, EC 2.7.4.6). Catalysed by nucleoside-diphosphate kinase: ndk.
(5) New starting compound: CDP => dCDP. dCDP + Thioredoxin disulfide + H2O <=> Thioredoxin + CDP (R02024, EC 1.17.4.1). Catalysed by ribonucleoside-diphosphate reductase alpha chain: nrdE; ribonucleoside-diphosphate reductase beta chain: nrdF1, nrdF2.
(6) dCDP <=> dCTP. ATP + dCDP <=> ADP + dCTP (R02326, EC 2.7.4.6). Catalysed by nucleoside-diphosphate kinase: ndk.
(7) New starting compound: UDP => dUDP. Reaction R02018 (nrdE, nrdF1, nrdF2), as in step 1 of reaction sequence 1.
(8) dUDP <=> dUTP. Reaction R02331 (ndk), as in step 2 of reaction sequence 1.

## Reaction sequence 3
(1) L-Glutamine => Carbamoyl phosphate. 2 ATP + L-Glutamine + HCO3- + H2O <=> 2 ADP + Orthophosphate + L-Glutamate + Carbamoyl phosphate (R00575, EC 6.3.5.5). Catalysed by carbamoyl-phosphate synthase large subunit: carB (Cul05146_1268); carbamoyl-phosphate synthase small subunit: carA (Cul05146_1269).
(2) Carbamoyl phosphate => N-Carbamoyl-L-aspartate. Carbamoyl phosphate + L-Aspartate <=> Orthophosphate + N-Carbamoyl-L-aspartate (R01397, EC 2.1.3.2). Catalysed by aspartate carbamoyltransferase catalytic subunit: pyrB (Cul05146_1271).
(3) N-Carbamoyl-L-aspartate <=> (S)-Dihydroorotate. (S)-Dihydroorotate + H2O <=> N-Carbamoyl-L-aspartate (R01993, EC 3.5.2.3). Catalysed by dihydroorotase: pyrC (Cul05146_1270).
(4) (S)-Dihydroorotate <=> Orotate. (S)-Dihydroorotate + Quinone <=> Orotate + Hydroquinone (R01868, EC 1.3.5.2). Catalysed by dihydroorotate dehydrogenase: pyrD (Cul05146_1193).
(5) Orotate + 5-Phospho-alpha-D-ribose 1-diphosphate <=> Orotidine 5'-phosphate. Orotidine 5'-phosphate + Diphosphate <=> Orotate + 5-Phospho-alpha-D-ribose 1-diphosphate (R01870, EC 2.4.2.10). Catalysed by orotate phosphoribosyltransferase: pyrE (Cul05146_2059).
(6) Orotidine 5'-phosphate => UMP. Orotidine 5'-phosphate <=> UMP + CO2 (R00965, EC 4.1.1.23). Catalysed by orotidine-5'-phosphate decarboxylase: pyrF (Cul05146_1267).

## Reaction sequence 4 (genes listed for only part of it)
(1) UMP <=> UDP. ATP + UMP <=> ADP + UDP (R00158, EC 2.7.4.22). Catalysed by uridylate kinase: Cul05146_1458.
(2) UDP <=> UTP. ATP + UDP <=> ADP + UTP (R00156, EC 2.7.4.6). Catalysed by nucleoside-diphosphate kinase: ndk.
(3) UTP => CTP. Reaction R00571 or R00573.
(4) CTP <=> CDP. ATP + CDP <=> ADP + CTP (R00570, EC 2.7.4.6). Catalysed by nucleoside-diphosphate kinase: ndk.

## Further reactions
Uracil => UMP. UMP + Diphosphate <=> Uracil + 5-Phospho-alpha-D-ribose 1-diphosphate (R00966, EC 2.4.2.9). Catalysed by uracil phosphoribosyltransferase: upp (Cul05146_0556); pyrimidine operon attenuation protein / uracil phosphoribosyltransferase: pyrR (Cul05146_1272).
UMP => Uridine. UMP + H2O <=> Uridine + Orthophosphate (R00963, EC 3.1.3.5). Catalysed by 5'-nucleotidase: Cul05146_1645.
Uridine => Uracil. Uridine + H2O <=> Uracil + D-Ribose (R01080, EC 3.2.2.3). Catalysed by inosine/uridine nucleosidase: Cul05146_1961.
dUMP => dUDP. ATP + dUMP <=> ADP + dUDP (R02098, EC 2.7.4.9). Catalysed by dTMP kinase: tmk.
dUMP => Deoxyuridine. dUMP + H2O <=> Deoxyuridine + Orthophosphate (R02102, EC 3.1.3.5). Catalysed by 5'-nucleotidase: Cul05146_1645.
Deoxyuridine <=> Uracil. Deoxyuridine + Orthophosphate <=> Uracil + 2-Deoxy-D-ribose 1-phosphate (R02484, EC 2.4.2.4). Catalysed by thymidine phosphorylase: deoA (Cul05146_2195).
dTMP => Thymidine. dTMP + H2O <=> Thymidine + Orthophosphate (R01569, EC 3.1.3.5). Catalysed by 5'-nucleotidase: Cul05146_1645.
Thymidine <=> Thymine + 2-Deoxy-D-ribose 1-phosphate. Thymidine + Orthophosphate <=> Thymine + 2-Deoxy-D-ribose 1-phosphate (R01570, EC 2.4.2.4). Catalysed by thymidine phosphorylase: deoA.
UTP => dUTP. UTP + Formate <=> dUTP + CO2 + H2O (R11635, EC 1.1.98.6). Catalysed by ribonucleoside-triphosphate reductase (formate): nrdD (Cul05146_0411).
CMP => Cytidine. CMP + H2O <=> Cytidine + Orthophosphate (R00511, EC 3.1.3.5). Catalysed by 5'-nucleotidase: Cul05146_1645.
CMP <=> CDP. ATP + CMP <=> ADP + CDP (R00512, EC 2.7.4.25). Catalysed by CMP/dCMP kinase: cmk (Cul05146_1109).
dCMP => Deoxycytidine. dCMP + H2O <=> Deoxycytidine + Orthophosphate (R01664, EC 3.1.3.5). Catalysed by 5'-nucleotidase: Cul05146_1645.
dCMP <=> dCDP. ATP + dCMP <=> ADP + dCDP (R01665, EC 2.7.4.25). Catalysed by CMP/dCMP kinase: cmk.
2'-Deoxy-5-hydroxymethylcytidine-5'-diphosphate => 2'-Deoxy-5-hydroxymethylcytidine-5'-triphosphate. 2'-Deoxy-5-hydroxymethylcytidine-5'-diphosphate + ATP <=> 2'-Deoxy-5-hydroxymethylcytidine-5'-triphosphate + ADP (R00139, EC 2.7.4.6). Catalysed by nucleoside-diphosphate kinase: ndk.
Deoxycytidine => Deoxyuridine. Deoxycytidine + H2O <=> Deoxyuridine + Ammonia (R02485, EC 3.5.4.5). Catalysed by cytidine deaminase: cdd (Cul05146_2194).
dCTP => dUTP. dCTP + H2O <=> dUTP + Ammonia (R02325, EC 3.5.4.13). Catalysed by dCTP deaminase: dcd (Cul05146_2129).
Cytidine => Uridine. Cytidine + H2O <=> Uridine + Ammonia (R01878, EC 3.5.4.5). Catalysed by cytidine deaminase: cdd.
CTP => dCTP. CTP + Formate <=> dCTP + CO2 + H2O (R11636, EC 1.1.98.6). Catalysed by ribonucleoside-triphosphate reductase (formate): nrdD.

Name of this pathway: Pyrimidine metabolism - Corynebacterium ulcerans 05146
KEGG pathway cuz00240
Class: Metabolism > Nucleotide metabolism

## Modules complete in this genome
Deoxyribonucleotide biosynthesis, ADP/GDP/CDP/UDP => dATP/dGTP/dCTP/dUTP (M00053)
Pyrimidine deoxyribonucleotide biosynthesis, UDP => dTTP (M00938)
